One subsystem of EMBL GEMs Actinomyces israelii DSM 43320, a genome-scale metabolic model of Actinomyces israelii DSM 43320: 13 reactions and 19 genes.
The model file names no subsystems; reactions are grouped by the subsystem or pathway that their identifiers have in BiGG, VMH, KEGG or MetaCyc, so a group may be only a fragment of its pathway.

reaction | equation | compartment | EC | gene rule | PMID
Calcium transport via ABC system | ATP [cytosol] + H2O [cytosol] + Calcium [extracellular space] => ADP [cytosol] + Calcium [cytosol] + H+ [cytosol] + Phosphate [cytosol] | several | 3.6.3.8 | WP_043560273.1 | -
Cytochrome oxidase bd (ubiquinol-8: 2 protons) | 2 H+ [cytosol] + 0.5 O2 [cytosol] + Ubiquinol-8 [cytosol] => H2O [cytosol] + Ubiquinone-8 [cytosol] + 2 H+ [extracellular space] | several | - | WP_043558357.1 and WP_043558360.1 and WP_043558365.1 and WP_043558542.1 | -
L-Lactate dehydrogenase (ubiquinone) | L-Lactate + Ubiquinone-8 => Pyruvate + Ubiquinol-8 | cytosol | 1.1.2.3 | WP_043563679.1 or (WP_043563688.1 and WP_043563690.1 and WP_043563692.1) | -
NADPH Quinone Reductase (Ubiquinone-8) | H+ + Nicotinamide adenine dinucleotide phosphate - reduced + Ubiquinone-8 => Nicotinamide adenine dinucleotide phosphate + Ubiquinol-8 | cytosol | - | WP_043558312.1 | -
NAD transhydrogenase | Nicotinamide adenine dinucleotide + Nicotinamide adenine dinucleotide phosphate - reduced => Nicotinamide adenine dinucleotide - reduced + Nicotinamide adenine dinucleotide phosphate | cytosol | 1.6.1.3 | WP_043558614.1 and WP_084682303.1 | -
Nitrate reductase (Ubiquinol-8) | 2 H+ [cytosol] + Nitrate [cytosol] + Ubiquinol-8 [cytosol] => H2O [cytosol] + Nitrite [cytosol] + Ubiquinone-8 [cytosol] + 2 H+ [extracellular space] | several | - | WP_043561333.1 and WP_043561334.1 and WP_043561445.1 and WP_052374769.1 | -
QRr | H+ + Nicotinamide adenine dinucleotide phosphate - reduced + Ubiquinone => Nicotinamide adenine dinucleotide phosphate + Ubiquinol | cytosol | - | WP_043564894.1 | -
NAD(P) transhydrogenase | Nicotinamide adenine dinucleotide - reduced [cytosol] + Nicotinamide adenine dinucleotide phosphate [cytosol] + 2 H+ [extracellular space] => 2 H+ [cytosol] + Nicotinamide adenine dinucleotide [cytosol] + Nicotinamide adenine dinucleotide phosphate - reduced [cytosol] | several | 1.6.1.1 | WP_043558614.1 and WP_084682303.1 | -
NAD(P) transhydrogenase (periplasm) | Nicotinamide adenine dinucleotide - reduced [cytosol] + Nicotinamide adenine dinucleotide phosphate [cytosol] + 2 H+ [periplasm] => 2 H+ [cytosol] + Nicotinamide adenine dinucleotide [cytosol] + Nicotinamide adenine dinucleotide phosphate - reduced [cytosol] | several | 1.6.1.1 | WP_043558614.1 and WP_084682303.1 | -
Thioredoxin reductase (NADPH) | H+ + Nicotinamide adenine dinucleotide phosphate - reduced + Oxidized thioredoxin => Nicotinamide adenine dinucleotide phosphate + Reduced thioredoxin | cytosol | 1.8.1.9 | WP_043560194.1 or WP_043563600.1 | -
Thiosulfate Dehydrogenase Demethylmenaquinol 8  periplasm | 2-Demethylmenaquinol 8 [cytosol] + 2 H+ [periplasm] + Thiosulfate [periplasm] => 2-Demethylmenaquinone 8 [cytosol] + 2 H+ [cytosol] + Hydrogen sulfide [periplasm] + Sulfite [periplasm] | several | - | - | -
L-Lactate dehydrogenase (menaquinone) | L-Lactate + Menaquinone 8 => Menaquinol 8 + Pyruvate | cytosol | 1.1.2.3 | WP_043563679.1 or (WP_043563688.1 and WP_043563690.1 and WP_043563692.1) | -
Nitrate reductase (Menaquinol-8) | 2 H+ [cytosol] + Menaquinol 8 [cytosol] + Nitrate [cytosol] => H2O [cytosol] + Menaquinone 8 [cytosol] + Nitrite [cytosol] + 2 H+ [extracellular space] | several | - | WP_043561333.1 and WP_043561334.1 and WP_043561445.1 and WP_052374769.1 | -

Subsystem: Oxidative Phosphorylation